Pyrimidine metabolism in Saccharomyces cerevisiae S288C
Subsystem of The Consensus Genome-Scale Metabolic Model of Yeast (tkn-tub/bioelectrodynamics), a genome-scale metabolic model of Saccharomyces cerevisiae S288C. It holds 66 reactions and 36 genes.

1. carbamoyl-phosphate synthase (glutamine-hydrolysing) (r_0250), EC 2.1.3.2, 6.3.5.5
   2 ATP + bicarbonate + H2O + L-glutamine -> 2 ADP + carbamoyl phosphate + 2 H+ + L-glutamate + phosphate  (cytoplasm)
   Genes: URA2 [YJL130C] or (CPA2 [YJR109C] and CPA1 [YOR303W])

2. aspartate carbamoyltransferase (r_0214), EC 2.1.3.2, 6.3.5.5
   carbamoyl phosphate + L-aspartate -> H+ + N-carbamoyl-L-aspartate + phosphate  (cytoplasm)
   Genes: URA2 [YJL130C]

3. dihydroorotase (r_0349), EC 3.5.2.3
   (S)-dihydroorotate + H2O <-> H+ + N-carbamoyl-L-aspartate  (cytoplasm)
   Genes: URA4 [YLR420W]

4. dCMP deaminase (r_0326), EC 3.5.4.12
   dCMP + H+ + H2O <-> ammonium + dUMP  (cytoplasm)
   Genes: DCD1 [YHR144C]

5. thymidylate synthase (r_1045), EC 2.1.1.45
   5,10-methylenetetrahydrofolate + dUMP -> dihydrofolic acid + dTMP  (cytoplasm)
   Genes: CDC21 [YOR074C]

6. dTMP kinase (r_0363), EC 2.7.4.9
   ATP + dTMP -> ADP + dTDP  (cytoplasm)
   Genes: CDC8 [YJR057W]

7. nucleoside diphosphate kinase (r_0799), EC 2.7.4.6
   ATP + dTDP -> ADP + dTTP  (cytoplasm)
   Genes: YNK1 [YKL067W]

8. 5'-nucleotidase (dTMP) (r_1617)
   dTMP + H2O -> phosphate + thymidine  (cytoplasm)
   Genes: YGK1 [YGL101W] or YBR242W

9. thymidine kinase (ATP:thymidine) (r_2074)
   ATP + thymidine -> ADP + dTMP + H+  (cytoplasm)

10. uridylate kinase (dUMP) (r_1079), EC 2.7.4.14
   ATP + dUMP -> ADP + dUDP  (cytoplasm)
   Genes: URA6 [YKL024C]

11. nucleoside diphosphate kinase (r_0803), EC 2.7.4.6
   ATP + dUDP <-> ADP + dUTP  (cytoplasm)
   Genes: YNK1 [YKL067W]

12. dUTP diphosphatase (r_0364), EC 3.6.1.23
   dUTP + H2O -> diphosphate + dUMP + H+  (cytoplasm)
   Genes: HAM1 [YJR069C] or DUT1 [YBR252W]

13. 5'-nucleotidase (dUMP) (r_1618)
   dUMP + H2O -> 2'-deoxyuridine + phosphate  (cytoplasm)

14. deoxyuridine kinase (ATP:deoxyuridine) (r_1734)
   2'-deoxyuridine + ATP -> ADP + dUMP + H+  (cytoplasm)

15. dihydoorotic acid dehydrogenase (r_0453), EC 1.3.98.1
   (S)-dihydroorotate + fumarate -> orotate + succinate  (cytoplasm)
   Genes: URA1 [YKL216W]

16. orotate phosphoribosyltransferase (r_0820), EC 2.4.2.10
   diphosphate + orotidine 5'-(dihydrogen phosphate) <-> orotate + PRPP  (cytoplasm)
   Genes: URA5 [YML106W] or URA10 [YMR271C]

17. uracil phosphoribosyltransferase (r_1074), EC 2.4.2.9
   PRPP + uracil -> diphosphate + UMP  (cytoplasm)
   Genes: FUR1 [YHR128W]

18. UMP kinase (r_1072), EC 2.7.4.14
   ATP + UMP -> ADP + UDP  (cytoplasm)
   Genes: URA6 [YKL024C]

19. nucleoside diphosphatase (r_0790), EC 3.6.1.5
   H2O + UDP -> H+ + phosphate + UMP  (cytoplasm)
   Genes: YND1 [YER005W]

20. nucleoside diphosphatase (r_0791), EC 3.6.1.42
   H2O + UDP -> H+ + phosphate + UMP  (Golgi)
   Genes: GDA1 [YEL042W]

21. nucleoside-diphosphate kinase (ATP:UDP) (r_0811), EC 2.7.4.6
   ATP + UDP -> ADP + UTP  (cytoplasm)
   Genes: YNK1 [YKL067W]

22. CTP synthase (glutamine) (r_0306), EC 6.3.4.2
   ATP + H2O + L-glutamine + UTP -> ADP + CTP + 2 H+ + L-glutamate + phosphate  (cytoplasm)
   Genes: URA7 [YBL039C] or URA8 [YJR103W]

23. nucleoside triphosphatase (r_0806), EC 3.6.1.5
   CTP + H2O -> CDP + H+ + phosphate  (cytoplasm)
   Genes: YND1 [YER005W]

24. nucleoside diphosphatase (r_0792), EC 3.6.1.5
   CDP + H2O -> CMP + H+ + phosphate  (cytoplasm)
   Genes: YND1 [YER005W]

25. nucleoside diphosphate kinase (r_0795), EC 2.7.4.6
   ATP + CDP -> ADP + CTP  (cytoplasm)
   Genes: YNK1 [YKL067W]

26. ribonucleoside-triphosphate reductase (CTP) (r_0971)
   CTP + H+ + TRX1 -> dCTP + H2O + TRX1 disulphide  (cytoplasm)
   Genes: TRX2 [YGR209C]
   Note: alternative MetaNetX ID MNXR137378 (PR #220) | model.S(601,742) curated (PR #222)

27. dCTP deaminase (r_0327), EC 3.5.4.12
   dCTP + H+ + H2O -> ammonium + dUTP  (cytoplasm)
   Genes: DCD1 [YHR144C]

28. ribonucleotide reductase (r_0976), EC 1.17.4.1
   CDP + H+ + TRX1 -> dCDP + H2O + TRX1 disulphide  (cytoplasm)
   Genes: RNR1 [YER070W] or RNR4 [YGR180C] or RNR3 [YIL066C] or RNR2 [YJL026W]
   Note: alternative MetaNetX ID MNXR137339 (PR #220) | model.S(601,747) curated (PR #222)

29. nucleoside diphosphate kinase (r_0797), EC 2.7.4.6
   ATP + dCDP -> ADP + dCTP  (cytoplasm)
   Genes: YNK1 [YKL067W]

30. cytidylate kinase (dCMP) (r_1704)
   ATP + dCMP <-> ADP + dCDP  (cytoplasm)
   Genes: URA6 [YKL024C]

31. CTP synthase (NH3) (r_0307), EC 6.3.4.2
   ammonium + ATP + UTP -> ADP + CTP + 2 H+ + phosphate  (cytoplasm)
   Genes: URA7 [YBL039C] or URA8 [YJR103W]

32. nucleoside triphosphatase (r_0805), EC 3.6.1.5
   H2O + UTP -> H+ + phosphate + UDP  (cytoplasm)
   Genes: YND1 [YER005W]

33. ribonucleoside-triphosphate reductase (UTP) (r_0973)
   H+ + UTP + TRX1 -> dUTP + H2O + TRX1 disulphide  (cytoplasm)
   Genes: TRX2 [YGR209C]
   Note: alternative MetaNetX ID MNXR137379 (PR #220) | model.S(601,744) curated (PR #222)

34. orotidine-5'-phosphate decarboxylase (r_0821), EC 4.1.1.23
   H+ + orotidine 5'-(dihydrogen phosphate) -> CO2 + UMP  (cytoplasm)
   Genes: URA3 [YEL021W]

35. ribonucleotide reductase (r_0977), EC 1.17.4.1
   CDP + H+ + TRX1 -> dCDP + H2O + TRX1 disulphide  (nucleus)
   Genes: RNR1 [YER070W] or RNR4 [YGR180C] or RNR3 [YIL066C] or RNR2 [YJL026W]
   Note: alternative MetaNetX ID MNXR137339 (PR #220) | model.S(607,748) curated (PR #222)

36. UMP kinase (r_1073), EC 2.7.4.14
   ATP + UMP -> ADP + UDP  (nucleus)
   Genes: URA6 [YKL024C]

37. uridylate kinase (dUMP) (r_1080), EC 2.7.4.14
   ATP + dUMP -> ADP + dUDP  (nucleus)
   Genes: URA6 [YKL024C]

38. 5'-nucleotidase (dCMP) (r_1615)
   dCMP + H2O -> deoxycytidine + phosphate  (cytoplasm)
   Genes: YGK1 [YGL101W] or YBR242W

39. deoxycytidine deaminase (r_0329), EC 3.5.4.5
   deoxycytidine + H+ + H2O -> 2'-deoxyuridine + ammonium  (cytoplasm)
   Genes: CDD1 [YLR245C]

40. CMP nucleosidase (r_1690)
   CMP + H2O -> cytosine + ribose-5-phosphate  (cytoplasm)

41. cytosine deaminase (r_0318), EC 3.5.4.1
   cytosine + H+ + H2O -> ammonium + uracil  (cytoplasm)
   Genes: FCY1 [YPR062W]

42. yUMP synthetase (r_1095), EC 5.4.99.-, 5.4.99.25, 5.4.99.44, 5.4.99.45
   ribose-5-phosphate + uracil <-> H2O + pseudouridine 5'-phosphate  (cytoplasm)
   Genes: DEG1 [YFL001W] or PUS2 [YGL063W] or PUS4 [YNL292W] or PUS1 [YPL212C]

43. pyrimidine-nucleoside phosphorylase (uracil) (r_2031)
   phosphate + uridine <-> alpha-D-ribose 1-phosphate(2-) + uracil  (cytoplasm)

44. cytidylate kinase (CMP) (r_1703)
   ATP + CMP -> ADP + CDP  (cytoplasm)
   Genes: URA6 [YKL024C]

45. alkaline phosphatase (r_4357), EC 3.1.3.-
   H2O + uridine 2'-phosphate -> phosphate + uridine  (cytoplasm)
   Note: added after the Biolog update (PR #149); rhea:37355;uridine 2'-phosphate_P Source

46. uridine kinase (ATP:uridine) (r_1077), EC 2.7.1.48
   ATP + uridine -> ADP + H+ + UMP  (cytoplasm)
   Genes: DAS2 [YDR020C] or URK1 [YNR012W]

47. uridine kinase (GTP:uridine) (r_1078), EC 2.7.1.48
   GTP + uridine -> GDP + H+ + UMP  (cytoplasm)
   Genes: DAS2 [YDR020C] or URK1 [YNR012W]

48. uridine hydrolase (r_4045), EC 3.2.2.3
   H2O + uridine -> D-ribose + uracil  (cytoplasm)
   Genes: URH1 [YDR400W]

49. Uridine 3'-monophosphate phosphohydrolase (r_4359), EC 3.1.3.6
   H2O + 3'-UMP -> phosphate + uridine  (cytoplasm)
   Note: added after the Biolog update (PR #149); rhea:27890;3'-UMP_P Source

50. alkaline phosphatase (r_4370), EC 3.1.3.-
   H2O + cytidine 2'-phosphate -> cytidine + phosphate  (cytoplasm)
   Note: added after the Biolog update (PR #149); rhea:37351;cytidine 2'-phosphate_P Source

51. cytidine deaminase (r_0314), EC 3.5.4.5
   cytidine + H+ + H2O -> ammonium + uridine  (cytoplasm)
   Genes: CDD1 [YLR245C]

52. cytidine kinase (GTP) (r_0315), EC 2.7.1.48
   cytidine + GTP -> CMP + GDP + H+  (cytoplasm)
   Genes: URK1 [YNR012W]

53. cytidine kinase (ATP) (r_4747), EC 2.7.1.48
   ATP + cytidine -> ADP + CMP + H+  (cytoplasm)
   Genes: URK1 [YNR012W] or DAS2 [YDR020C]
   Note: New rxns from databases curation (PR #304)

54. cytidine nucleosidase (r_4756), EC 3.2.2.3
   cytidine + H2O -> cytosine + D-ribose  (cytoplasm)
   Genes: URH1 [YDR400W]
   Note: New rxns from databases curation (PR #304)

55. deoxynucleotide 3'-phosphatase (r_4413), EC 3.1.3.34
   H2O + thymidine 3'-monophosphate -> phosphate + thymidine  (cytoplasm)
   Note: added after the Biolog update (PR #149); rhea:37247;thymidine 3'-monophosphate_P Source

56. nucleotide-specific phosphatase (thymidine 5'-monophosphate) (r_4436)
   H2O + thymidine 5'-monophosphate -> phosphate + thymidine  (cytoplasm)
   Note: added after the Biolog update (PR #149); thymidine 5'-monophosphate_P Source

57. 5-methylcytosine deaminase (r_4764), EC 3.5.4.1
   H+ + H2O + 5-methylcytosine -> ammonium + thymine  (cytoplasm)
   Genes: FCY1 [YPR062W]
   Note: New rxns from databases curation (PR #304)

58. nucleoside diphosphate kinase (r_4770), EC 2.7.4.6
   ATP + CDP -> ADP + CTP  (mitochondrion)
   Genes: YNK1 [YKL067W]
   Note: New rxns from databases curation (PR #304)

59. nucleoside diphosphate kinase (r_4771), EC 2.7.4.6
   ATP + dADP -> ADP + dATP  (mitochondrion)
   Genes: YNK1 [YKL067W]
   Note: New rxns from databases curation (PR #304)

60. nucleoside diphosphate kinase (r_4772), EC 2.7.4.6
   ATP + dCDP -> ADP + dCTP  (mitochondrion)
   Genes: YNK1 [YKL067W]
   Note: New rxns from databases curation (PR #304)

61. nucleoside diphosphate kinase (r_4773), EC 2.7.4.6
   ATP + dGDP -> ADP + dGTP  (mitochondrion)
   Genes: YNK1 [YKL067W]
   Note: New rxns from databases curation (PR #304)

62. nucleoside diphosphate kinase (r_4774), EC 2.7.4.6
   ATP + dTDP -> ADP + dTTP  (mitochondrion)
   Genes: YNK1 [YKL067W]
   Note: New rxns from databases curation (PR #304)

63. nucleoside diphosphate kinase (r_4775), EC 2.7.4.6
   ATP + GDP -> ADP + GTP  (mitochondrion)
   Genes: YNK1 [YKL067W]
   Note: New rxns from databases curation (PR #304)

64. nucleoside diphosphate kinase (r_4776), EC 2.7.4.6
   ATP + IDP -> ADP + ITP  (mitochondrion)
   Genes: YNK1 [YKL067W]
   Note: New rxns from databases curation (PR #304)

65. nucleoside diphosphate kinase (r_4777), EC 2.7.4.6
   ATP + dIDP <-> ADP + dITP  (mitochondrion)
   Genes: YNK1 [YKL067W]
   Note: New rxns from databases curation (PR #304)

66. nucleoside diphosphate kinase (r_4778), EC 2.7.4.6
   ATP + dUDP <-> ADP + dUTP  (mitochondrion)
   Genes: YNK1 [YKL067W]
   Note: New rxns from databases curation (PR #304)